# Fructose and mannose metabolism - Streptomyces sp. Go40/10
KEGG pathway stgo00051
Organism: Streptomyces sp. Go40/10 (Prokaryotes > Bacteria > Actinomycetota > Streptomyces)
The steps and any description are KEGG's general ones. This genome's genes are matched to them by orthology.
Only part of this genome's gene assignments is listed here.
Class: Metabolism > Carbohydrate metabolism

GDP-Man biosynthesis, Fru-6P => GDP-Man (module M01000, complete in this genome)
1. D-Fructose 6-phosphate <=> D-Mannose 6-phosphate. D-Mannose 6-phosphate <=> D-Fructose 6-phosphate (R00772, EC 5.3.1.8). Catalysed by mannose-6-phosphate isomerase: KBP30_04040, manA (KBP30_24500).
2. D-Mannose 6-phosphate <=> D-Mannose 1-phosphate (R01818, EC 5.4.2.8). Catalysed by phosphomannomutase: KBP30_16455, KBP30_24485; mannose-1-phosphate guanylyltransferase / phosphomannomutase: KBP30_33445.
3. D-Mannose 1-phosphate => GDP-mannose. GTP + D-Mannose 1-phosphate <=> Diphosphate + GDP-mannose (R00885, EC 2.7.7.13). Catalysed by mannose-1-phosphate guanylyltransferase: KBP30_24435; mannose-1-phosphate guanylyltransferase / phosphomannomutase: KBP30_33445.

Further reactions
  D-Fructose => D-Fructose 6-phosphate. ATP + D-Fructose <=> ADP + D-Fructose 6-phosphate (R00760, EC 2.7.1.4). Catalysed by fructokinase: KBP30_30060.
  D-Fructose 6-phosphate => D-Fructose 1,6-bisphosphate. ATP + D-Fructose 6-phosphate <=> ADP + D-Fructose 1,6-bisphosphate (R00756, EC 2.7.1.11). Catalysed by ATP-dependent phosphofructokinase / diphosphate-dependent phosphofructokinase: KBP30_13860, KBP30_29115, KBP30_34330.
  D-Fructose 1,6-bisphosphate => D-Fructose 6-phosphate. D-Fructose 1,6-bisphosphate + H2O <=> D-Fructose 6-phosphate + Orthophosphate (R00762, EC 3.1.3.11). Catalysed by fructose-1,6-bisphosphatase II: glpX (KBP30_15900).
  D-Fructose 6-phosphate <=> D-Fructose 1,6-bisphosphate. Diphosphate + D-Fructose 6-phosphate <=> Orthophosphate + D-Fructose 1,6-bisphosphate (R00764, EC 2.7.1.90). Catalysed by ATP-dependent phosphofructokinase / diphosphate-dependent phosphofructokinase: KBP30_13860, KBP30_29115, KBP30_34330.
  D-Fructose 1,6-bisphosphate <=> D-Glyceraldehyde 3-phosphate. D-Fructose 1,6-bisphosphate <=> Glycerone phosphate + D-Glyceraldehyde 3-phosphate (R01068, EC 4.1.2.13). Catalysed by fructose-bisphosphate aldolase, class II: fbaA (KBP30_22145), KBP30_35200.
  D-Glyceraldehyde 3-phosphate <=> Glycerone phosphate (R01015, EC 5.3.1.1). Catalysed by triosephosphate isomerase (TIM): tpiA (KBP30_30115).
  D-Fructose 1-phosphate <=> Glycerone phosphate + D-Glyceraldehyde (R02568, EC 4.1.2.13). Catalysed by fructose-bisphosphate aldolase, class II: fbaA, KBP30_35200.
  D-Fructose 1-phosphate => D-Fructose 1,6-bisphosphate. ATP + D-Fructose 1-phosphate <=> ADP + D-Fructose 1,6-bisphosphate (R13203, EC 2.7.1.56). Catalysed by 1-phosphofructokinase: pfkB (KBP30_23610).
  D-Fructose => D-Fructose 1-phosphate. Protein N(pi)-phospho-L-histidine + D-Fructose <=> Protein histidine + D-Fructose 1-phosphate (R03232, EC 2.7.1.202). Catalysed by fructose PTS system EIIBC or EIIC component: KBP30_23615.
  GDP-mannose => GDP-D-mannuronate. GDP-mannose + H2O + 2 NAD+ <=> GDP-D-mannuronate + 2 NADH + 2 H+ (R00880, EC 1.1.1.132). Catalysed by GDP-mannose 6-dehydrogenase: KBP30_35970.
  L-Rhamnose <=> L-Rhamnulose (R02437, EC 5.3.1.14). Catalysed by L-rhamnose isomerase / sugar isomerase: rhaI (KBP30_05935).
  L-Rhamnulose => L-Rhamnulose 1-phosphate. ATP + L-Rhamnulose <=> ADP + L-Rhamnulose 1-phosphate (R03014, EC 2.7.1.5). Catalysed by rhamnulokinase: KBP30_05945.
  alpha-D-Glucose <=> D-Fructose (R00878, EC 5.3.1.5). Catalysed by xylose isomerase: xylA (KBP30_34540).
  D-Mannitol 1-phosphate <=> Mannitol. D-Mannitol 1-phosphate + H2O <=> Mannitol + Orthophosphate (R02167, EC 3.1.3.22). Catalysed by mannitol-1-/sugar-/sorbitol-6-phosphatase: KBP30_27735.

Modules complete in this genome
  GDP-Man biosynthesis, Fru-6P => GDP-Man (M01000)
